EMBL GEMs Lactobacillus paracasei ATCC 334: Butanoate metabolism
Organism: Lactobacillus paracasei ATCC 334
4 reactions and 4 genes.
The model file names no subsystems; reactions are grouped by the subsystem or pathway that their identifiers have in BiGG, VMH, KEGG or MetaCyc, so a group may be only a fragment of its pathway.

1. Acetoin dehydrogenase (ACTDa)
   NADP+ + R Acetoin -> H+ + NADPH + Diacetyl  (cytosol)
   Genes: YP_806575.1

2. Butyrate kinase (BUTKr), EC 2.7.2.7
   ATP + Butyrate (n-C4:0) -> ADP + Butanoyl phosphate  (cytosol)
   Genes: YP_806667.1

3. Phosphate butyryltransferase (PBUTT), EC 2.3.1.19
   Butanoyl-CoA + Phosphate <-> CoA + Butanoyl phosphate  (cytosol)
   Genes: YP_806234.1 or YP_806668.1

4. HCO3 equilibration reaction (HCO3E), EC 4.2.1.1
   CO2 + H2O <-> H+ + Bicarbonate  (cytosol)
   Genes: none (spontaneous)